Transport [c, g] in Saccharomyces cerevisiae S288C
Subsystem of The Consensus Genome-Scale Metabolic Model of Yeast (hongzhonglu/digital_cell_course), a genome-scale metabolic model of Saccharomyces cerevisiae S288C. It holds 15 reactions and 3 genes.

- GDP-alpha-D-mannose [cytoplasm] + GMP [Golgi] → GDP-alpha-D-mannose [Golgi] + GMP [cytoplasm]. GDP-mannose antiport, encoded by VRG4. PMID 9395539.
- GDP-alpha-D-mannose [cytoplasm] ⇌ GDP-alpha-D-mannose [Golgi]. GDP-alpha-D-mannose transport, encoded by VRG4.
- UDP-D-galactose [cytoplasm] → UDP-D-galactose [Golgi]. UDPgalactose transport, encoded by HUT1. PMID 11284009.
- GDP [Golgi] ⇌ GDP [cytoplasm]. GDP transport, no gene assigned.
- H+ [cytoplasm] ⇌ H+ [Golgi]. H+ diffusion, no gene assigned.
- H2O [cytoplasm] ⇌ H2O [Golgi]. water diffusion, no gene assigned.
- ceramide backbone [Golgi] → ceramide backbone [cytoplasm]. ceramide transport, no gene assigned. pseudo-reaction part of the SLIMEr formalism (PR #112); units in mg/gDWh
- inositol phosphomannosylinositol phosphoceramide backbone [Golgi] → inositol phosphomannosylinositol phosphoceramide backbone [cytoplasm]. inositol phosphomannosylinositol phosphoceramide transport, no gene assigned. pseudo-reaction part of the SLIMEr formalism (PR #112); units in mg/gDWh
- inositol-P-ceramide backbone [Golgi] → inositol-P-ceramide backbone [cytoplasm]. inositol-P-ceramide transport, no gene assigned. pseudo-reaction part of the SLIMEr formalism (PR #112); units in mg/gDWh
- mannosylinositol phosphorylceramide backbone [Golgi] → mannosylinositol phosphorylceramide backbone [cytoplasm]. mannosylinositol phosphorylceramide transport, no gene assigned. pseudo-reaction part of the SLIMEr formalism (PR #112); units in mg/gDWh
- H2O [Golgi] + Ca(2+) [cytoplasm] + ATP [Golgi] → H+ [Golgi] + phosphate [Golgi] + Ca(2+) [Golgi] + ADP [Golgi]. Calcium-transporting ATPase 2 (EC 3.6.3.8) (Golgi Ca(2+)-ATPase), encoded by PMR1. added after new annotation (PR #142)
- phosphate [cytoplasm] ⇌ phosphate [Golgi]. phosphate transport, no gene assigned. added after Gapfilling (PR #185); rhea:32823; unknown transporter
- UDP [cytoplasm] ⇌ UDP [Golgi]. UDP transport, no gene assigned. added after Gapfilling (PR #185); unknown transporter
- UMP [cytoplasm] ⇌ UMP [Golgi]. UMP transport, no gene assigned. added after Gapfilling (PR #185); rhea:27926; unknown transporter
- UDP-N-acetyl-alpha-D-glucosamine [cytoplasm] ⇌ UDP-N-acetyl-alpha-D-glucosamine [Golgi]. UDP-N-acetyl-alpha-D-glucosamine transport, no gene assigned. added after Gapfilling (PR #185); seed:rxn09342; unknown transporter